One subsystem of AGORA2 Campylobacter coli 1891, a genome-scale metabolic model of Campylobacter coli 1891, version 2.01: 12 reactions and 8 genes.

1. 1-deoxy-D-xylulose 5-phosphate synthase, EC 4.1.3.37
   Glyceraldehyde 3-phosphate + H+ + Pyruvate → CO2 + 1-deoxy-D-xylulose 5-phosphate  (cytosol)
   Genes: 887294.3.566.peg

2. 1-deoxy-D-xylulose reductoisomerase, reversible, EC 1.1.1.267
   1-deoxy-D-xylulose 5-phosphate + H+ + NADPH ⇌ 2-C-methyl-D-erythritol 4-phosphate + NADP+  (cytosol)
   Genes: CCO54_RS04110 or dxr

3. 2-C-methyl-D-erythritol 4-phosphate cytidylyltransferase, EC 2.7.7.60
   2-C-methyl-D-erythritol 4-phosphate + CTP + H+ → 4-(cytidine 5-diphospho)-2-C-methyl-D-erythritol + Diphosphate  (cytosol)
   Genes: CCO54_RS02650

4. 4-(cytidine 5-diphospho)-2-C-methyl-D-erythritol kinase, EC 2.7.1.148
   4-(cytidine 5-diphospho)-2-C-methyl-D-erythritol + ATP → 2-phospho-4-(cytidine 5-diphospho)-2-C-methyl-D-erythritol + ADP + H+  (cytosol)
   Genes: CCO54_RS00790

5. 2-C-methyl-D-erythritol 2,4-cyclodiphosphate synthase, EC 4.6.1.12
   2-phospho-4-(cytidine 5-diphospho)-2-C-methyl-D-erythritol → 2-C-methyl-D-erythritol 2,4-cyclodiphosphate + CMP  (cytosol)
   Genes: CCO54_RS02650

6. 2C-methyl-D-erythritol 2,4 cyclodiphosphate dehydratase, EC 1.17.7.1
   2-C-methyl-D-erythritol 2,4-cyclodiphosphate + NADH → 1-hydroxy-2-methyl-2-(E)-butenyl 4-diphosphate + H2O + NAD+  (cytosol)
   Genes: CCO54_RS07545

7. 1-hydroxy-2-methyl-2-(E)-butenyl 4-diphosphate reductase (dmpp), EC 1.17.1.2
   1-hydroxy-2-methyl-2-(E)-butenyl 4-diphosphate + H+ + NADH → Dimethylallyl diphosphate + H2O + NAD+  (cytosol)

8. dimethylallyl-diphosphate:leachianone-G 2-dimethylallyltransferase
   Dimethylallyl diphosphate + Leachianone G ⇌ Diphosphate + Sophoraflavanone G  (cytosol)
   Genes: CCO54_RS03000

9. Hexaprenyl-pyrophosphate-synthase, EC 2.5.1.83
   Farnesyl diphosphate + 3 Isopentenyl diphosphate → all-trans-Hexaprenyl diphosphate + 3 Diphosphate  (cytosol)

10. trans-hexaprenyltranstransferase, EC 2.5.1.30
   all-trans-Hexaprenyl diphosphate + Isopentenyl diphosphate → all-trans-Heptaprenyl diphosphate + Diphosphate  (cytosol)

11. all-trans-Heptaprenyltransferase, EC 2.5.1.90
   all-trans-Heptaprenyl diphosphate + Isopentenyl diphosphate → all-trans-Octaprenyl diphosphate + Diphosphate  (cytosol)

12. S-prenyl-L-cysteine:oxygen oxidoreductase
   H2O + O2 + Prenyl-L-cysteine → L-cysteine + Hydrogen peroxide + Prenal  (cytosol)
   Genes: msrA

Subsystem: Terpenoid backbone biosynthesis